Path2Models BMID000000140629: Valine, leucine and isoleucine biosynthesis
Organism: Nitrosomonas sp. (strain Is79A3)
24 reactions and 20 genes.
The model assigns no subsystems; reactions are grouped by the KEGG pathway of their KEGG reaction, so a group may be only a fragment of its pathway. Arrows are two-way because the pipeline did not curate directions.

1. R03898 (MNXR15483_i), EC 4.2.1.35
   H2O + citraconate(2-) ⇌ D-erythro-3-methylmalate(2-)  (intracellular)
   Genes: Nit79A3_2476 or Nit79A3_2477

2. (2R,3S)-3-methylmalate:NAD+ oxidoreductase (MNXR14719_i), EC 1.1.1.85, 1.1.1.n5
   NADH(2-) + CO(2) + 2-oxobutanoate ⇌ D-erythro-3-methylmalate(2-) + NAD(+)  (intracellular)
   Genes: Nit79A3_2475

3. 3-Isopropylmalate:NAD+ oxidoreductase (MNXR3132_i), EC 1.1.1.85
   H(+) + NADH(2-) + (2S)-2-isopropyl-3-oxosuccinate(2-) ⇌ NAD(+) + (2R,3S)-3-isopropylmalate(2-)  (intracellular)
   Genes: Nit79A3_2475

4. 3-Isopropylmalate hydro-lyase (MNXR3133_i), EC 4.2.1.33
   (2R,3S)-3-isopropylmalate(2-) ⇌ 2-isopropylmaleate(2-) + H2O  (intracellular)
   Genes: Nit79A3_2476 or Nit79A3_2477 or MetaCyc_GH7H_2510_MONOMER or MetaCyc_GH7H_2511_MONOMER or MetaCyc_GH7H_1366_MONOMER

5. 2-Isopropylmalate hydro-lyase (MNXR3134_i), EC 4.2.1.33
   (2S)-2-isopropylmalate(2-) ⇌ 2-isopropylmaleate(2-) + H2O  (intracellular)
   Genes: Nit79A3_2476 or Nit79A3_2477 or MetaCyc_GH7H_2510_MONOMER or MetaCyc_GH7H_2511_MONOMER or MetaCyc_GH7H_1366_MONOMER

6. L-leucine:NAD+ oxidoreductase (deaminating) (MNXR5732_i), EC 1.4.1.9
   H(+) + NADH(2-) + NH4(+) + 4-methyl-2-oxopentanoate ⇌ L-leucine zwitterion + H2O + NAD(+)  (intracellular)
   Genes: Nit79A3_1886

7. L-Leucine:2-oxoglutarate aminotransferase (MNXR31792_i), EC 2.6.1.42, 2.6.1.6, 2.6.1.67
   4-methyl-2-oxopentanoate + L-glutamate ⇌ L-leucine zwitterion + 2-oxoglutarate  (intracellular)
   Genes: Nit79A3_1886 or MetaCyc_GH7H_1913_MONOMER

8. L-Valine:2-oxoglutarate aminotransferase (MNXR32586_i), EC 2.6.1.42, 2.6.1.6
   3-methyl-2-oxobutanoate + L-glutamate ⇌ L-valine zwitterion + 2-oxoglutarate  (intracellular)
   Genes: Nit79A3_1886 or Nit79A3_0839 or MetaCyc_GH7H_1913_MONOMER

9. L-Isoleucine:2-oxoglutarate aminotransferase (MNXR31743_i), EC 2.6.1.42, 2.6.1.67
   2-oxoglutarate + L-isoleucine zwitterion ⇌ (S)-3-methyl-2-oxovalerate + L-glutamate  (intracellular)
   Genes: Nit79A3_1886 or MetaCyc_GH7H_1913_MONOMER

10. (R)-2,3-Dihydroxy-3-methylpentanoate hydro-lyase (MNXR1536_i), EC 4.2.1.9
   H2O + (S)-3-methyl-2-oxovalerate ⇌ (2R,3R)-2,3-dihydroxy-3-methylpentanoate  (intracellular)
   Genes: Nit79A3_2245 or MetaCyc_GH7H_2279_MONOMER

11. (R)-2,3-Dihydroxy-3-methylpentanoate:NADP+ oxidoreductase (isomerizing) (MNXR15892_i), EC 1.1.1.86
   H(+) + (R)-3-hydroxy-3-methyl-2-oxopentanoate + NADPH ⇌ (2R,3R)-2,3-dihydroxy-3-methylpentanoate + NADP(+)  (intracellular)
   Genes: Nit79A3_0787

12. (R)-2,3-Dihydroxy-3-methylbutanoate:NADP+ oxidoreductase (isomerizing) (MNXR15675_i), EC 1.1.1.86
   H(+) + 3-hydroxy-3-methyl-2-oxobutanoate + NADPH ⇌ NADP(+) + 2,3-dihydroxy-3-methylbutanoate  (intracellular)
   Genes: Nit79A3_0787

13. 2,3-Dihydroxy-3-methylbutanoate hydro-lyase (MNXR1535_i), EC 4.2.1.9
   2,3-dihydroxy-3-methylbutanoate ⇌ H2O + 3-methyl-2-oxobutanoate  (intracellular)
   Genes: Nit79A3_2245 or MetaCyc_GH7H_2279_MONOMER

14. acetyl-CoA:3-methyl-2-oxobutanoate C-acetyltransferase (thioester-hydrolysing, carboxymethyl-forming) (MNXR3135_i), EC 2.3.3.13, 4.1.3.12
   H2O + acetyl-CoA(4-) + 3-methyl-2-oxobutanoate ⇌ H(+) + CoA + (2S)-2-isopropylmalate(2-)  (intracellular)
   Genes: Nit79A3_0790 or MetaCyc_GH7H_803_MONOMER

15. L-Valine:pyruvate aminotransferase (MNXR5342_i), EC 2.6.1.66
   3-methyl-2-oxobutanoate + L-alanine zwitterion ⇌ L-valine zwitterion + pyruvate  (intracellular)
   Genes: Nit79A3_0839 or Nit79A3_1886

16. pyruvate:2-oxobutanoate acetaldehydetransferase (decarboxylating) (MNXR385_i), EC 2.2.1.6, 4.1.3.18
   H(+) + 2-oxobutanoate + pyruvate ⇌ (S)-2-hydroxy-2-ethyl-3-oxobutanoate + CO(2)  (intracellular)
   Genes: Nit79A3_0785 or Nit79A3_0786 or MetaCyc_GH7H_799_MONOMER

17. (S)-2-Aceto-2-hydroxybutanoate:NADP+ oxidoreductase (isomerizing) (MNXR15893_i), EC 1.1.1.86, 5.4.99.3
   (S)-2-hydroxy-2-ethyl-3-oxobutanoate ⇌ (R)-3-hydroxy-3-methyl-2-oxopentanoate  (intracellular)
   Genes: Nit79A3_0787

18. pyruvate:pyruvate acetaldehydetransferase (decarboxylating) (MNXR392_i), EC 2.2.1.6, 4.1.3.18
   H(+) + 2 pyruvate ⇌ CO(2) + 2-acetyllactate  (intracellular)
   Genes: Nit79A3_0785 or Nit79A3_0786 or MetaCyc_GH7H_799_MONOMER

19. 2-Acetolactate methylmutase (MNXR6714_i), EC 1.1.1.86, 5.4.99.3
   3-hydroxy-3-methyl-2-oxobutanoate ⇌ 2-acetyllactate  (intracellular)
   Genes: Nit79A3_0787

20. R01652 (MNXR3962_i), EC 1.1.1.85
   H(+) + (2S)-2-isopropyl-3-oxosuccinate(2-) ⇌ CO(2) + 4-methyl-2-oxopentanoate  (intracellular)
   Genes: Nit79A3_2475

21. L-Valine:NAD+ oxidoreductase(deaminating) (MNXR14818_i), EC 1.4.1.23, 1.4.1.9
   H(+) + NADH(2-) + NH4(+) + 3-methyl-2-oxobutanoate ⇌ L-valine zwitterion + H2O + NAD(+)  (intracellular)
   Genes: Nit79A3_0839 or Nit79A3_1886

22. L-Isoleucine:NAD+ oxidoreductase(deaminating) (MNXR14982_i), EC 1.4.1.9
   H2O + L-isoleucine zwitterion + NAD(+) ⇌ H(+) + NADH(2-) + NH4(+) + (S)-3-methyl-2-oxovalerate  (intracellular)
   Genes: Nit79A3_1886

23. L-threonine ammonia-lyase (2-oxobutanoate-forming) (MNXR5058_i), EC 4.3.1.19
   NH4(+) + 2-oxobutanoate ⇌ L-threonine zwitterion  (intracellular)
   Genes: Nit79A3_3243 or MetaCyc_GH7H_675_MONOMER or MetaCyc_GH7H_3278_MONOMER

24. (R)-2-Methylmalate hydro-lyase (MNXR7636_i), EC 4.2.1.35
   H2O + citraconate(2-) ⇌ D-citramalate(2-)  (intracellular)
   Genes: Nit79A3_2476 or Nit79A3_2477